Cardiolipin Biosynthesis CL(16:0/18:0/18:3(6Z,9Z,12Z)/20:4(5Z,8Z,11Z,14Z)) (SMP0083600, PW084618)

Organism: Caenorhabditis elegans
Category: Metabolite Pathway / Metabolic

Summary:
Cardiolipin (CL) is an important component of the inner mitochondrial membrane where it constitutes about 20% of the total lipid composition. It is essential for the optimal function of numerous enzymes that are involved in mitochondrial energy metabolism (Wikipedia). Cardiolipin biosynthesis occurs mainly in the mitochondria, but there also exists an alternative synthesis route for CDP-diacylglycerol that takes place in the endoplasmic reticulum. This second route may supplement this pathway. All membrane-localized enzymes are coloured dark green in the image. First, dihydroxyacetone phosphate (or glycerone phosphate) from glycolysis is used by the cytosolic enzyme glycerol-3-phosphate dehydrogenase [NAD(+)] to synthesize sn-glycerol 3-phosphate. Second, the mitochondrial outer membrane enzyme glycerol-3-phosphate acyltransferase esterifies an acyl-group to the sn-1 position of sn-glycerol 3-phosphate to form 1-acyl-sn-glycerol 3-phosphate (lysophosphatidic acid or LPA). Third, the enzyme 1-acyl-sn-glycerol-3-phosphate acyltransferase converts LPA into phosphatidic acid (PA or 1,2-diacyl-sn-glycerol 3-phosphate) by esterifying an acyl-group to the sn-2 position of the glycerol backbone. PA is then transferred to the inner mitochondrial membrane to continue cardiolipin synthesis. Fourth, magnesium-dependent phosphatidate cytidylyltransferase catalyzes the conversion of PA into CDP-diacylglycerol. Fifth, CDP-diacylglycerol--glycerol-3-phosphate 3-phosphatidyltransferase synthesizes phosphatidylglycerophosphate (PGP). Sixth, phosphatidylglycerophosphatase and protein-tyrosine phosphatase dephosphorylates PGP to form phosphatidylglycerol (PG). Last, cardiolipin synthase catalyzes the synthesis of cardiolipin by transferring a phosphatidyl group from a second CDP-diacylglycerol to PG.

Reactions and transport:
1. NADH + Dihydroxyacetone phosphate + Hydrogen Ion => NAD + Glycerol 3-phosphate; catalysed by Glycerol-3-phosphate dehydrogenase [NAD(+)], cytoplasmic (gpdh-2)
2. Palmityl-CoA + Glycerol 3-phosphate => Coenzyme A + LPA(16:0/0:0); catalysed by Probable glycerol-3-phosphate acyltransferase, mitochondrial (acl-6)
3. Stearoyl-CoA + LPA(16:0/0:0) => Coenzyme A + PA(16:0/18:0); catalysed by Putative 1-acyl-sn-glycerol-3-phosphate acyltransferase acl-1 (acl-1)
4. Transport: PA(16:0/18:0) [Mitochondrial Outer Membrane] => PA(16:0/18:0) [Mitochondrial Inner Membrane]
5. Cytidine triphosphate + PA(16:0/18:0) => CDP-DG(16:0/18:0) + Pyrophosphate; catalysed by Phosphatidate cytidylyltransferase (cdgs-1); EC 2.7.7.41
6. CDP-DG(16:0/18:0) + Glycerol 3-phosphate => Cytidine monophosphate + PGP(16:0/18:0); catalysed by CDP-diacylglycerol--glycerol-3-phosphate 3-phosphatidyltransferase (pgs-1); EC 2.7.8.5
7. Water + PGP(16:0/18:0) => PG(16:0/18:0) + Phosphate; catalysed by Uncharacterized protein (F13D11.3)
8. PG(16:0/18:0) + CDP-DG(18:3(6Z,9Z,12Z)/20:4(5Z,8Z,11Z,14Z)) => Cytidine monophosphate + CL(16:0/18:0/18:3(6Z,9Z,12Z)/20:4(5Z,8Z,11Z,14Z)); catalysed by Probable cardiolipin synthase (CMP-forming) (crls-1)

Linked pathways:
Glycolysis via Dihydroxyacetone phosphate

Proteins:
Probable glycerol-3-phosphate dehydrogenase 2 (gpdh-2, P34517); Probable cardiolipin synthase (CMP-forming) (crls-1, O01916); Uncharacterized protein (F13D11.3, Q19388); CDP-diacylglycerol--glycerol-3-phosphate 3-phosphatidyltransferase (pgs-1, Q9BL79); Phosphatidate cytidylyltransferase (cdgs-1, P53439); Putative 1-acyl-sn-glycerol-3-phosphate acyltransferase acl-1 (acl-1, Q93841); Probable glycerol-3-phosphate acyltransferase, mitochondrial (acl-6, Q22949)

Metabolites:
CDP-DG(16:0/18:0); CDP-DG(18:3(6Z,9Z,12Z)/20:4(5Z,8Z,11Z,14Z)); CL(16:0/18:0/18:3(6Z,9Z,12Z)/20:4(5Z,8Z,11Z,14Z)); Coenzyme A; Cytidine monophosphate; Cytidine triphosphate; Dihydroxyacetone phosphate; Glycerol 3-phosphate; Hydrogen Ion; LPA(16:0/0:0); NAD; NADH; PA(16:0/18:0); PG(16:0/18:0); PGP(16:0/18:0); Palmityl-CoA; Phosphate; Pyrophosphate; Stearoyl-CoA; Water

References:
PMID 22409430, PMID 28978773, PMID 26121959, PMID 7906398, PMID 9851916, PMID 24449268